Glycerophospholipid metabolism in Mycobacterium saskatchewanense
Subsystem of 220927.3 (emmamglass/ProbioticsAndWomensHealth), a genome-scale metabolic model of Mycobacterium saskatchewanense. It holds 22 reactions and 22 genes.
The model file names no subsystems; reactions are grouped by the subsystem or pathway that their identifiers have in BiGG, VMH, KEGG or MetaCyc, so a group may be only a fragment of its pathway.
Identifiers like amq:AMETH_4401 are KEGG genes, often of other species, which seem to stand in for this genome's matching genes.

1. Phosphatidylglycerol cholinephosphohydrolase, EC 3.1.4.3
   Phosphatidylglycerol + H2O ⇌ Glycerol-3-phosphate + H+ + 1,2-Diacyl-sn-glycerol  (cytosol)
   Genes: amq:AMETH_4401

2. CDPdiacylglycerol:sn-glycerol-3-phosphate 3-phosphatidyltransferase, EC 2.7.8.5
   CDP-diacylglycerol + Glycerol-3-phosphate ⇌ CMP + Phosphatidylglycerophosphate + H+  (cytosol)
   Genes: mmm:W7S_16655 or mmm:W7S_17335

3. 1.1.1.8-RXN, EC 1.1.1.94
   NAD + Glycerol-3-phosphate ⇌ NADH + H+ + Glycerone-phosphate  (cytosol)
   Genes: mit:OCO_36510 or mshg:MSG_00794

4. Glycerol-3-Phosphate Dehydrogenase (Nad(P)+)-(Nadp), EC 1.1.1.94
   NADP + Glycerol-3-phosphate ⇌ NADPH + H+ + Glycerone-phosphate  (cytosol)
   Genes: mit:OCO_36510 or mshg:MSG_00794

5. RXN-6841, EC 1.1.5.3, 1.1.99.5
   FAD + Glycerol-3-phosphate ⇌ Glycerone-phosphate + FADH2  (cytosol)
   Genes: mav:MAV_4278 or mcz:BN45_50580

6. Phosphatidylethanolamine Ethanolaminephosphohydrolase, EC 3.1.4.3
   Phosphatidylethanolamine + H2O ⇌ Phosphoethanolamine + H+ + 1,2-Diacyl-sn-glycerol  (cytosol)
   Genes: amq:AMETH_4401

7. Phsophatidyl-L-serine carboxy-lyase, EC 4.1.1.65
   ps_BS + H+ ⇌ CO2 + Phosphatidylethanolamine  (cytosol)
   Genes: mpa:MAP_3930c or ttl:TtJL18_0879 or lst:LSS_02669

8. Phosphatidylethanolamine phosphatidohydrolase, EC 3.1.4.4
   H2O + Phosphatidylethanolamine ⇌ 1,2-diacyl-sn-glycerol 3-phosphate + H+ + Aminoethanol  (cytosol)
   Genes: bot:CIT37_31250 or eba:ebA6946

9. Phosphatidylcholine phosphatidohydrolase, EC 3.1.4.4
   Lecithin + H2O ⇌ H+ + Choline + 1,2-diacyl-sn-glycerol 3-phosphate  (cytosol)
   Genes: bot:CIT37_31250 or eba:ebA6946

10. CTP:phosphatidate cytidyltransferase, EC 2.7.7.41
   CTP + 1,2-diacyl-sn-glycerol 3-phosphate ⇌ PPi + CDP-diacylglycerol  (cytosol)
   Genes: mmal:CKJ54_16830

11. Cdp-Diacylglycerol:Phosphatidylglycerol 3-Phosphatidyltransferase, EC 2.7.8.-
   CDP-diacylglycerol + Phosphatidylglycerol ⇌ Cardiolipin + CMP + H+  (cytosol)
   Genes: mao:MAP4_2304

12. cardiolipin synthase, EC 2.7.8.-
   2 Phosphatidylglycerol ⇌ Glycerol + Cardiolipin  (cytosol)
   Genes: xph:XppCFBP6546_13635

13. S-Adenosyl-L-methionine:phosphatidylethanolamine N-methyltransferase, EC 2.1.1.17
   S-Adenosyl-L-methionine + Phosphatidylethanolamine ⇌ Phosphatidyl-N-methylethanolamine + S-Adenosyl-homocysteine + H+  (cytosol)
   Genes: chri:DK842_09400

14. S-Adenosyl-L-Methionine:Phosphatidyl-N-Dimethylethanolamine N-Methyltransferase, EC 2.1.1.71
   Phosphatidyl-N-dimethylethanolamine + S-Adenosyl-L-methionine ⇌ S-Adenosyl-homocysteine + H+ + Lecithin  (cytosol)
   Genes: chri:DK842_09400

15. Phosphatidyl-N-Methylethanolamine N-Methyltransferase, EC 2.1.1.71
   S-Adenosyl-L-methionine + Phosphatidyl-N-methylethanolamine ⇌ S-Adenosyl-homocysteine + H+ + Phosphatidyl-N-dimethylethanolamine  (cytosol)
   Genes: chri:DK842_09400

16. Geranylgeranyl Diphosphate:Sn-3-O-(Geranylgeranyl)Glycerol 1-Phosphate Geranylgeranyltransferase, EC 2.5.1.42
   sn-3-O-(Geranylgeranyl)glycerol 1-phosphate + Geranylgeranyl diphosphate → 2,3-Bis-O-(geranylgeranyl)glycerol 1-phosphate + PPi + H+  (cytosol)
   Genes: leif:HF024_15430

17. L-2-Lysophosphatidylethanolamine aldehydohydrolase, EC 3.1.1.5
   L-1-Lysophosphatidylethanolamine + H2O ⇌ Carboxylic acid + H+ + Glycerophosphoethanolamine  (cytosol)
   Genes: aym:YM304_37040 or dal:Dalk_2094

18. 1-Acyl-sn-glycero-3-phosphoethanolamine aldehydohydrolase, EC 3.1.1.5
   L-2-Lysophosphatidylethanolamine + H2O ⇌ Carboxylic acid + H+ + Glycerophosphoethanolamine  (cytosol)
   Genes: aym:YM304_37040 or dal:Dalk_2094

19. 2-Lysophosphatidylcholine Acylhydrolase, EC 3.1.1.5
   2-Lysolecithin + H2O ⇌ Carboxylic acid + H+ + Glycerophosphocholine  (cytosol)
   Genes: aym:YM304_37040 or dal:Dalk_2094

20. Sn-Glycero-3-Phosphocholine Glycerophosphohydrolase, EC 3.1.4.2, 3.1.4.46
   Glycerophosphocholine + H2O → H+ + Glycerol-3-phosphate + Choline  (cytosol)
   Genes: mit:OCO_01920 or mfj:MFLOJ_40490 or dva:DAD186_20950

21. 2-Acyl-sn-glycero-3-phosphocholine acylhydrolase, EC 3.1.1.5
   3-Lysolecithin + H2O ⇌ H+ + Glycerophosphocholine + Fatty acid  (cytosol)
   Genes: aym:YM304_37040 or dal:Dalk_2094

22. Glycerophosphodiester phosphodiesterase (Glycerophosphoethanolamine), EC 3.1.4.2, 3.1.4.46
   Glycerophosphoethanolamine + H2O → Aminoethanol + H+ + Glycerol-3-phosphate  (cytosol)
   Genes: mit:OCO_01920 or mfj:MFLOJ_40490 or dva:DAD186_20950

Genes: amq:AMETH_4401, mmm:W7S_16655, mmm:W7S_17335, mit:OCO_01920, mfj:MFLOJ_40490, dva:DAD186_20950, mit:OCO_36510, mshg:MSG_00794, mao:MAP4_2304, mav:MAV_4278, mcz:BN45_50580, bot:CIT37_31250, eba:ebA6946, mpa:MAP_3930c, ttl:TtJL18_0879, lst:LSS_02669, xph:XppCFBP6546_13635, leif:HF024_15430, aym:YM304_37040, dal:Dalk_2094, chri:DK842_09400, mmal:CKJ54_16830